Pathway: Pyrimidine metabolism - Clostridium sp. BNL1100
KEGG pathway clb00240
Organism: Clostridium sp. BNL1100 (Prokaryotes > Bacteria > Clostridia > Clostridium)
Projected from a reference pathway through KEGG orthologs, so not all of it need apply to this organism.
Class: Metabolism > Nucleotide metabolism

[Pyrimidine deoxyribonucleotide biosynthesis, UDP => dTTP (module M00938, partly present)]
Step 1: UDP => dUDP. dUDP + Thioredoxin disulfide + H2O <=> Thioredoxin + UDP (R02018, EC 1.17.4.1). Catalysed by ribonucleoside-diphosphate reductase alpha chain: Clo1100_0849.
Step 2: dUDP <=> dUTP. Reaction R02331. No gene is listed for this step.
Step 3: dUTP => dUMP. dUTP + H2O <=> dUMP + Diphosphate (R02100, EC 3.6.1.23). Catalysed by dUTP diphosphatase: Clo1100_0182.
Step 4: dUMP => dTMP. dUMP + 5,10-Methylenetetrahydrofolate <=> Dihydrofolate + dTMP (R02101, EC 2.1.1.45). Catalysed by thymidylate synthase: Clo1100_0990.
Step 5: dTMP => dTDP. ATP + dTMP <=> ADP + dTDP (R02094, EC 2.7.4.9). Catalysed by dTMP kinase: Clo1100_0161, Clo1100_0694.
Step 6: dTDP <=> dTTP. Reaction R02093. No gene is listed for this step.

[Pyrimidine ribonucleotide biosynthesis, UMP => UDP/UTP,CDP/CTP (module M00052, partly present)]
Step 1: UMP <=> UDP. ATP + UMP <=> ADP + UDP (R00158, EC 2.7.4.22). Catalysed by uridylate kinase: Clo1100_1442.
Step 2: UDP <=> UTP. Reaction R00156. No gene is listed for this step.
Step 3: UTP => CTP. ATP + UTP + Ammonia <=> ADP + Orthophosphate + CTP (R00571, EC 6.3.4.2). Catalysed by CTP synthase: Clo1100_0317. Alternatively: ATP + UTP + L-Glutamine + H2O <=> ADP + Orthophosphate + CTP + L-Glutamate (R00573, EC 6.3.4.2). Catalysed by CTP synthase: Clo1100_0317.
Step 4: CTP <=> CDP. Reaction R00570. No gene is listed for this step.

[Further reactions]
- L-Glutamine => Carbamoyl phosphate. 2 ATP + L-Glutamine + HCO3- + H2O <=> 2 ADP + Orthophosphate + L-Glutamate + Carbamoyl phosphate (R00575, EC 6.3.5.5). Catalysed by carbamoyl-phosphate synthase large subunit: Clo1100_1679, Clo1100_3683; carbamoyl-phosphate synthase small subunit: Clo1100_1678, Clo1100_3682.
- Carbamoyl phosphate => N-Carbamoyl-L-aspartate. Carbamoyl phosphate + L-Aspartate <=> Orthophosphate + N-Carbamoyl-L-aspartate (R01397, EC 2.1.3.2). Catalysed by aspartate carbamoyltransferase catalytic subunit: Clo1100_1675.
- N-Carbamoyl-L-aspartate <=> (S)-Dihydroorotate. (S)-Dihydroorotate + H2O <=> N-Carbamoyl-L-aspartate (R01993, EC 3.5.2.3). Catalysed by dihydroorotase: Clo1100_1676.
- (S)-Dihydroorotate <=> Orotate. (S)-Dihydroorotate + NAD+ <=> Orotate + H+ + NADH (R01869, EC 1.3.1.14). Catalysed by dihydroorotate dehydrogenase electron transfer subunit: Clo1100_1680; dihydroorotate dehydrogenase (NAD+) catalytic subunit: Clo1100_1681.
- Orotidine 5'-phosphate => UMP. Orotidine 5'-phosphate <=> UMP + CO2 (R00965, EC 4.1.1.23). Catalysed by orotidine-5'-phosphate decarboxylase: Clo1100_1677.
- Uracil => UMP. UMP + Diphosphate <=> Uracil + 5-Phospho-alpha-D-ribose 1-diphosphate (R00966, EC 2.4.2.9). Catalysed by uracil phosphoribosyltransferase: Clo1100_0282; pyrimidine operon attenuation protein / uracil phosphoribosyltransferase: Clo1100_1674.
- UMP => Uridine. UMP + H2O <=> Uridine + Orthophosphate (R00963, EC 3.1.3.5). Catalysed by 5'-nucleotidase / UDP-sugar diphosphatase: Clo1100_0688.
- Uridine => UMP. ATP + Uridine <=> ADP + UMP (R00964, EC 2.7.1.48). Catalysed by uridine kinase: Clo1100_1209.
- UMP => Uracil. UMP + H2O <=> Uracil + D-Ribose 5-phosphate (R12955, EC 3.2.2.10). Catalysed by pyrimidine/purine-5'-nucleotide nucleosidase: Clo1100_3119.
- Uridine => UMP. UTP + Uridine <=> UDP + UMP (R00967). Catalysed by uridine kinase: Clo1100_1209.
- Uridine => UMP. GTP + Uridine <=> GDP + UMP (R00968, EC 2.7.1.48). Catalysed by uridine kinase: Clo1100_1209.
- Uridine => UMP. ITP + Uridine <=> IDP + UMP (R00970). Catalysed by uridine kinase: Clo1100_1209.
- Uridine <=> Uracil. Uridine + Orthophosphate <=> Uracil + alpha-D-Ribose 1-phosphate (R01876, EC 2.4.2.2, 2.4.2.3). Catalysed by pyrimidine-nucleoside phosphorylase: Clo1100_2071; uridine phosphorylase: Clo1100_3012.
- Uridine => UMP. dGTP + Uridine <=> dGDP + UMP (R01880). Catalysed by uridine kinase: Clo1100_1209.
- Uridine => UMP. dTTP + Uridine <=> dTDP + UMP (R02097). Catalysed by uridine kinase: Clo1100_1209.
- Uridine => UMP. dCTP + Uridine <=> dCDP + UMP (R02327). Catalysed by uridine kinase: Clo1100_1209.
- Uridine => UMP. dUTP + Uridine <=> dUDP + UMP (R02332). Catalysed by uridine kinase: Clo1100_1209.
- dUMP => dUDP. ATP + dUMP <=> ADP + dUDP (R02098, EC 2.7.4.9). Catalysed by dTMP kinase: Clo1100_0161, Clo1100_0694.
- dUMP => Deoxyuridine. dUMP + H2O <=> Deoxyuridine + Orthophosphate (R02102, EC 3.1.3.5, 3.1.3.89). Catalysed by 5'-deoxynucleotidase: Clo1100_2133; 5'-nucleotidase / UDP-sugar diphosphatase: Clo1100_0688.
- Deoxyuridine <=> Uracil. Deoxyuridine + Orthophosphate <=> Uracil + 2-Deoxy-D-ribose 1-phosphate (R02484, EC 2.4.2.2, 2.4.2.3). Catalysed by pyrimidine-nucleoside phosphorylase: Clo1100_2071; uridine phosphorylase: Clo1100_3012.
- dTMP => Thymidine. dTMP + H2O <=> Thymidine + Orthophosphate (R01569, EC 3.1.3.5, 3.1.3.89). Catalysed by 5'-deoxynucleotidase: Clo1100_2133; 5'-nucleotidase / UDP-sugar diphosphatase: Clo1100_0688.
- dTMP => Thymine. dTMP + H2O <=> Thymine + 2-Deoxy-D-ribose 1-phosphate (R12956, EC 3.2.2.10). Catalysed by pyrimidine/purine-5'-nucleotide nucleosidase: Clo1100_3119.
- Thymidine <=> Thymine + 2-Deoxy-D-ribose 1-phosphate. Thymidine + Orthophosphate <=> Thymine + 2-Deoxy-D-ribose 1-phosphate (R01570, EC 2.4.2.2). Catalysed by pyrimidine-nucleoside phosphorylase: Clo1100_2071.
- dTTP => dTMP. dTTP + H2O <=> dTMP + Diphosphate (R11323, EC 3.6.1.9, 3.6.1.-). Catalysed by nucleoside triphosphate diphosphatase: Clo1100_3807; nucleoside triphosphate pyrophosphatase: Clo1100_0644.
- UTP => UMP. UTP + H2O <=> UMP + Diphosphate (R00662, EC 3.6.1.9, 3.6.1.-). Catalysed by nucleoside triphosphate diphosphatase: Clo1100_3807; nucleoside triphosphate pyrophosphatase: Clo1100_0644.
- UTP => dUTP. UTP + Formate <=> dUTP + CO2 + H2O (R11635, EC 1.1.98.6). Catalysed by ribonucleoside-triphosphate reductase (formate): Clo1100_1781.
- CTP => CMP. CTP + H2O <=> CMP + Diphosphate (R00515, EC 3.6.1.9, 3.6.1.-). Catalysed by nucleoside triphosphate diphosphatase: Clo1100_3807; nucleoside triphosphate pyrophosphatase: Clo1100_0644.
- CMP => Cytosine. CMP + H2O <=> Cytosine + D-Ribose 5-phosphate (R00510, EC 3.2.2.10). Catalysed by pyrimidine/purine-5'-nucleotide nucleosidase: Clo1100_3119.
- Cytosine <=> Cytidine. Cytidine + Orthophosphate <=> Cytosine + alpha-D-Ribose 1-phosphate (R02296, EC 2.4.2.2). Catalysed by pyrimidine-nucleoside phosphorylase: Clo1100_2071.
- Cytidine => CMP. ATP + Cytidine <=> ADP + CMP (R00513, EC 2.7.1.213, 2.7.1.48). Catalysed by uridine kinase: Clo1100_1209; nucleoside kinase: Clo1100_3013.
- CMP => Cytidine. CMP + H2O <=> Cytidine + Orthophosphate (R00511, EC 3.1.3.5). Catalysed by 5'-nucleotidase / UDP-sugar diphosphatase: Clo1100_0688.
- Cytidine => CMP. UTP + Cytidine <=> UDP + CMP (R00516). Catalysed by uridine kinase: Clo1100_1209.
- CMP <=> CDP. ATP + CMP <=> ADP + CDP (R00512, EC 2.7.4.25). Catalysed by CMP/dCMP kinase: Clo1100_2050.
- CDP => dCDP. dCDP + Thioredoxin disulfide + H2O <=> Thioredoxin + CDP (R02024, EC 1.17.4.1). Catalysed by ribonucleoside-diphosphate reductase alpha chain: Clo1100_0849.
- dCMP => dUMP. dCMP + H2O <=> dUMP + Ammonia (R01663, EC 3.5.4.12). Catalysed by dCMP deaminase: Clo1100_0283, Clo1100_1538.
- dCMP => Deoxycytidine. dCMP + H2O <=> Deoxycytidine + Orthophosphate (R01664, EC 3.1.3.5, 3.1.3.89). Catalysed by 5'-deoxynucleotidase: Clo1100_2133; 5'-nucleotidase / UDP-sugar diphosphatase: Clo1100_0688.
- dCMP <=> dCDP. ATP + dCMP <=> ADP + dCDP (R01665, EC 2.7.4.25). Catalysed by CMP/dCMP kinase: Clo1100_2050.
- Deoxycytidine => Deoxyuridine. Deoxycytidine + H2O <=> Deoxyuridine + Ammonia (R02485, EC 3.5.4.5). Catalysed by cytidine deaminase: Clo1100_1640.
- Cytidine => CMP. GTP + Cytidine <=> GDP + CMP (R00517, EC 2.7.1.48). Catalysed by uridine kinase: Clo1100_1209.
- Cytidine => CMP. dATP + Cytidine <=> dADP + CMP (R01548). Catalysed by uridine kinase: Clo1100_1209.
- Cytidine => Uridine. Cytidine + H2O <=> Uridine + Ammonia (R01878, EC 3.5.4.5). Catalysed by cytidine deaminase: Clo1100_1640.
- Cytidine => CMP. dGTP + Cytidine <=> dGDP + CMP (R02091). Catalysed by uridine kinase: Clo1100_1209.
- Cytidine => CMP. dCTP + Cytidine <=> dCDP + CMP (R02371). Catalysed by uridine kinase: Clo1100_1209.
- Cytidine => CMP. dUTP + Cytidine <=> dUDP + CMP (R02372). Catalysed by uridine kinase: Clo1100_1209.
- CTP => dCTP. CTP + Formate <=> dCTP + CO2 + H2O (R11636, EC 1.1.98.6). Catalysed by ribonucleoside-triphosphate reductase (formate): Clo1100_1781.
- 2',3'-Cyclic UMP => 3'-UMP. 2',3'-Cyclic UMP + H2O <=> 3'-UMP (R03538, EC 3.1.4.16). Catalysed by 2',3'-cyclic-nucleotide 2'-phosphodiesterase: Clo1100_1669.
- 2',3'-Cyclic CMP => 3'-CMP. 2',3'-Cyclic CMP + H2O <=> 3'-CMP (R03929, EC 3.1.4.16). Catalysed by 2',3'-cyclic-nucleotide 2'-phosphodiesterase: Clo1100_1669.
